Oscillatoria-nigro-viridis (paromita98/RECONSTRUCTION-OF-GENOME-SCALE-METABOLIC-MODEL): heme b biosynthesis II (oxygen-independent)
Organism: an organism or community that the file does not name
3 reactions and 2 genes.

1. Uroporphyrinogen-III carboxy-lyase, EC 4.1.1.37
   4 H+ + UroporphyrinogenIII -> 4 CO2 + CoproporphyrinogenIII  (cytosol)
   Genes: NC_019729_1_5462062_5463066

2. coproporphyrinogen-III:S-adenosyl-L-methionine oxidoreductase(decarboxylating), EC 1.3.98.3
   2 S-Adenosyl-L-methionine + CoproporphyrinogenIII -> 2 CO2 + 2 L-Methionine + ProtoporphyrinogenIX + 2 5'-Deoxyadenosine  (cytosol)
   Genes: NC_019729_1_1661726_1660764

3. Uroporphyrinogen I carboxy-lyase, EC 4.1.1.37
   4 H+ + UroporphyrinogenI -> 4 CO2 + CoproporphyrinogenI  (cytosol)
   Genes: NC_019729_1_5462062_5463066